Lactobacillus pasteurii DSM 23907 CRBIP 24 76 (ModelSEED/AGORA2_models): Terpenoid backbone biosynthesis
Organism: Lactobacillus pasteurii DSM 23907 = CRBIP 24.76
3 reactions and 3 genes.
The model file names no subsystems; reactions are grouped by the subsystem or pathway that their identifiers have in BiGG, VMH, KEGG or MetaCyc, so a group may be only a fragment of its pathway.

- 2-trans,6-trans,10-trans-geranylgeranyl diphosphate(3-) + Isopentenyl diphosphate → all-trans-Pentaprenyl diphosphate + Diphosphate in the cytoplasm. geranylgeranyltranstransferase (EC 2.5.1.81), encoded by FC52_RS05155 or FC52_RS03330 or FC52_RS03325.
- Isopentenyl diphosphate + all-trans-Pentaprenyl diphosphate → all-trans-Hexaprenyl diphosphate + Diphosphate in the cytoplasm. trans-pentaprenyltranstransferase (EC 2.5.1.90), encoded by FC52_RS03330 or FC52_RS05155 or FC52_RS03325.
- all-trans-Heptaprenyl diphosphate + Isopentenyl diphosphate → all-trans-Octaprenyl diphosphate + Diphosphate in the cytoplasm. all-trans-Heptaprenyltransferase (EC 2.5.1.90), no gene assigned.